Drug metabolism in Enterococcus faecium E1039
Subsystem of AGORA2 Enterococcus faecium E1039, a genome-scale metabolic model of Enterococcus faecium E1039, version 2.01. It holds 4 reactions and 2 genes.

1. Chloramphenicol Microbiota nitroreduction
   Chloramphenicol + H+ + NADPH <=> H2O + NADP+ + Nitrosochloramphenicol  (cytosol)
   Genes: 645663.4.951.peg

2. Clonazepam Microbiota nitroreduction
   Clonazepam + 3 H+ + 3 NADPH <=> 7-Aminoclonazepam + 2 H2O + 3 NADP+  (cytosol)
   Genes: 645663.4.951.peg

3. Cytidine Deaminase (Gemcitabine)
   Gemcitabine + H2O + H+ => 2,2-Difluorodeoxyuridine + Ammonium  (cytosol)
   Genes: 645663.4.1814.peg

4. Nitrazepam Microbiota nitroreduction
   3 H+ + 3 NADPH + Nitrazepam, Benzalin, Neozepam <=> 7-Amino Nitrozepam + 2 H2O + 3 NADP+  (cytosol)
   Genes: 645663.4.951.peg

Genes: 645663.4.951.peg, 645663.4.1814.peg